One subsystem of Gut microbiome atlas model msp_1038, a genome-scale metabolic model of Blautia sp. 2789STDY5608796 & sp. 2789STDY5608848 (metagenomic species pangenome msp_1038): 13 reactions.
The model file names no subsystems; reactions are grouped by the subsystem or pathway that their identifiers have in BiGG, VMH, KEGG or MetaCyc, so a group may be only a fragment of its pathway.

- NADH + H+ + Dihydrofolate => NAD + Tetrahydrofolate in the cytosol. 5,6,7,8-Tetrahydrofolate:NAD+ oxidoreductase (EC 1.5.1.3), no gene assigned.
- ATP + Formate + Tetrahydrofolate => ADP + Phosphate + 10-Formyltetrahydrofolate in the cytosol. Formate:tetrahydrofolate ligase (ADP-forming) (EC 3.5.4.9, 6.3.4.3), no gene assigned.
- H2O + 5-10-Methenyltetrahydrofolate <=> H+ + 10-Formyltetrahydrofolate in the cytosol. 5,10-Methenyltetrahydrofolate 5-hydrolase(decyclizing) (EC 3.5.4.9, 6.3.4.3), no gene assigned.
- 10-Formyltetrahydrofolate + L-Methionyl-tRNA => H+ + Tetrahydrofolate + N-Formylmethionyl-tRNA in the cytosol. 10-Formyltetrahydrofolate:L-methionyl-tRNA N-formyltransferase (EC 2.1.2.9), no gene assigned.
- 2 NADP + Tetrahydrofolate => 2 NADPH + 2 H+ + Folate in the cytosol. dihydrofolate reductase (EC 1.5.1.3), no gene assigned.
- 2 NAD + Tetrahydrofolate <=> 2 NADH + 2 H+ + Folate in the cytosol. 5,6,7,8-Tetrahydrofolate:NAD+ oxidoreductase (EC 1.5.1.3), no gene assigned.
- NADPH + H+ + Dihydrofolate => NADP + Tetrahydrofolate in the cytosol. 5,6,7,8-Tetrahydrofolate:NADP+ oxidoreductase (EC 1.5.1.3), no gene assigned.
- NADP + 5-10-Methylenetetrahydrofolate <=> NADPH + 5-10-Methenyltetrahydrofolate in the cytosol. 5,10-methylenetetrahydrofolate:NADP+ oxidoreductase (EC 1.5.1.5), no gene assigned.
- H2O + 5-10-Methenyltetrahydrofolate + GAR => 2 H+ + Tetrahydrofolate + N-Formyl-GAR in the cytosol. rxn03005 (EC 2.1.2.2), no gene assigned.
- NAD + Dihydrofolate => NADH + H+ + Folate in the cytosol. Dihydrofolate:NAD+ oxidoreductase (EC 1.5.1.3), no gene assigned.
- NADP + Dihydrofolate => NADPH + H+ + Folate in the cytosol. Dihydrofolate:NADP+ oxidoreductase (EC 1.5.1.3), no gene assigned.
- ATP + 5-Formyltetrahydrofolate => ADP + Phosphate + 5-10-Methenyltetrahydrofolate in the cytosol. 5-Formyltetrahydrofolate cyclo-ligase (ADP-forming) (EC 6.3.3.2), no gene assigned.
- NADH + H+ + 5-10-Methylenetetrahydrofolate => NAD + 5-Methyltetrahydrofolate in the cytosol. 5-methyltetrahydrofolate:NAD+ oxidoreductase (EC 1.5.1.20), no gene assigned.

Subsystem: One carbon pool by folate